The Consensus Genome-Scale Metabolic Model of Yeast (SchubertP/DeleteriousGenes): Transport [c, p]
Organism: Saccharomyces cerevisiae S288C
45 reactions and 4 genes.

1. 4-hydroxy-2-oxoglutarate transport
   4-hydroxy-2-oxoglutarate [cytoplasm] ⇌ 4-hydroxy-2-oxoglutarate [peroxisome]

2. acetylcarnitine transport
   O-acetylcarnitine [peroxisome] → O-acetylcarnitine [cytoplasm]

3. AKG transporter, peroxisome
   2-oxoglutarate [cytoplasm] ⇌ 2-oxoglutarate [peroxisome]

4. aspartate-glutamate transporter
   L-aspartate [cytoplasm] + L-glutamate [peroxisome] ⇌ L-aspartate [peroxisome] + L-glutamate [cytoplasm]

5. AMP/ATP transporter
   AMP [peroxisome] + ATP [cytoplasm] + H+ [peroxisome] → AMP [cytoplasm] + ATP [peroxisome] + H+ [cytoplasm]
   Genes: ANT1 [YPR128C]

6. ADP/ATP transporter
   ADP [peroxisome] + ATP [cytoplasm] + H+ [peroxisome] → ADP [cytoplasm] + ATP [peroxisome] + H+ [cytoplasm]
   Genes: ANT1 [YPR128C]

7. CO2 transport
   CO2 [cytoplasm] ⇌ CO2 [peroxisome]

8. coenzyme A transport
   CoA [peroxisome] ⇌ CoA [cytoplasm]

9. carnitine-acetylcarnitine carrier
   (R)-carnitine [cytoplasm] + O-acetylcarnitine [peroxisome] → (R)-carnitine [peroxisome] + O-acetylcarnitine [cytoplasm]

10. carnitine transport
   (R)-carnitine [cytoplasm] → (R)-carnitine [peroxisome]

11. fatty acyl-CoA transport via ABC system (C22:0)
   ATP [cytoplasm] + H2O [cytoplasm] + docosanoyl-CoA [cytoplasm] → ADP [cytoplasm] + H+ [cytoplasm] + phosphate [cytoplasm] + docosanoyl-CoA [peroxisome]
   Genes: PXA2 [YKL188C] and PXA1 [YPL147W]
   Evidence: PMID 17010456

12. L-erythro-4-hydroxyglutamate transport
   erythro-4-hydroxy-L-glutamic acid [cytoplasm] ⇌ erythro-4-hydroxy-L-glutamic acid [peroxisome]

13. fatty acid transport
   decanoate [cytoplasm] ⇌ decanoate [peroxisome]
   Genes: FAT1 [YBR041W]

14. fatty acid transport
   laurate [cytoplasm] ⇌ laurate [peroxisome]
   Genes: PXA2 [YKL188C] and PXA1 [YPL147W]

15. fatty acid transport
   myristate [cytoplasm] ⇌ myristate [peroxisome]
   Genes: PXA2 [YKL188C] and PXA1 [YPL147W]

16. fatty acyl-CoA transport via ABC system (C16:0)
   ATP [cytoplasm] + H2O [cytoplasm] + palmitoyl-CoA [cytoplasm] → ADP [cytoplasm] + H+ [cytoplasm] + palmitoyl-CoA [peroxisome] + phosphate [cytoplasm]
   Genes: PXA2 [YKL188C] and PXA1 [YPL147W]
   Evidence: PMID 17010456

17. fatty acid transport
   palmitate [cytoplasm] ⇌ palmitate [peroxisome]
   Genes: PXA2 [YKL188C] and PXA1 [YPL147W]

18. fatty acid transport
   palmitoleate [cytoplasm] ⇌ palmitoleate [peroxisome]
   Genes: FAT1 [YBR041W]

19. fatty acid transport
   octanoate [cytoplasm] ⇌ octanoate [peroxisome]

20. glyoxylate transport
   glyoxylate [cytoplasm] ⇌ glyoxylate [peroxisome]

21. water diffusion
   H2O [cytoplasm] ⇌ H2O [peroxisome]

22. hexanoate (n-C6:0) transport, cytoplasm-peroxisome
   hexanoate [cytoplasm] ⇌ hexanoate [peroxisome]

23. H+ diffusion
   H+ [cytoplasm] ⇌ H+ [peroxisome]

24. fatty acyl-CoA transport via ABC system (C24:0)
   ATP [cytoplasm] + H2O [cytoplasm] + tetracosanoyl-CoA [cytoplasm] → ADP [cytoplasm] + H+ [cytoplasm] + phosphate [cytoplasm] + tetracosanoyl-CoA [peroxisome]
   Genes: PXA2 [YKL188C] and PXA1 [YPL147W]
   Evidence: PMID 17010456

25. O2 transport
   oxygen [cytoplasm] ⇌ oxygen [peroxisome]

26. diphosphate transport
   diphosphate [cytoplasm] ⇌ diphosphate [peroxisome]

27. fatty acyl-CoA transport via ABC system (C18:0)
   ATP [cytoplasm] + H2O [cytoplasm] + stearoyl-CoA [cytoplasm] → ADP [cytoplasm] + H+ [cytoplasm] + phosphate [cytoplasm] + stearoyl-CoA [peroxisome]
   Genes: PXA2 [YKL188C] and PXA1 [YPL147W]
   Evidence: PMID 17010456

28. oxidized thioredoxin transport
   TRX1 disulphide [cytoplasm] ⇌ TRX1 disulphide [peroxisome]

29. reduced thioredoxin transport
   TRX1 [cytoplasm] ⇌ TRX1 [peroxisome]

30. fatty acyl-CoA transport via ABC system (C12:0)
   ATP [cytoplasm] + H2O [cytoplasm] + lauroyl-CoA [cytoplasm] → ADP [cytoplasm] + H+ [cytoplasm] + lauroyl-CoA [peroxisome] + phosphate [cytoplasm]
   Genes: PXA2 [YKL188C] and PXA1 [YPL147W]
   Evidence: PMID 17010456

31. fatty acyl-CoA transport via ABC system (C14:0)
   ATP [cytoplasm] + H2O [cytoplasm] + myristoyl-CoA [cytoplasm] → ADP [cytoplasm] + H+ [cytoplasm] + myristoyl-CoA [peroxisome] + phosphate [cytoplasm]
   Genes: PXA2 [YKL188C] and PXA1 [YPL147W]
   Evidence: PMID 17010456

32. fatty acyl-CoA transport via ABC system (C16:1)
   ATP [cytoplasm] + H2O [cytoplasm] + palmitoleoyl-CoA(4-) [cytoplasm] → ADP [cytoplasm] + H+ [cytoplasm] + phosphate [cytoplasm] + palmitoleoyl-CoA(4-) [peroxisome]
   Genes: PXA2 [YKL188C] and PXA1 [YPL147W]
   Evidence: PMID 17010456

33. fatty acyl-CoA transport via ABC system (C18:1)
   ATP [cytoplasm] + H2O [cytoplasm] + oleoyl-CoA [cytoplasm] → ADP [cytoplasm] + H+ [cytoplasm] + oleoyl-CoA [peroxisome] + phosphate [cytoplasm]
   Genes: PXA2 [YKL188C] and PXA1 [YPL147W]
   Evidence: PMID 17010456

34. fatty acyl-CoA transport via ABC system (C20:0)
   ATP [cytoplasm] + H2O [cytoplasm] + icosanoyl-CoA [cytoplasm] → ADP [cytoplasm] + H+ [cytoplasm] + phosphate [cytoplasm] + icosanoyl-CoA [peroxisome]
   Genes: PXA2 [YKL188C] and PXA1 [YPL147W]
   Evidence: PMID 17010456

35. fatty acyl-CoA transport via ABC system (C26:0)
   ATP [cytoplasm] + H2O [cytoplasm] + hexacosanoyl-CoA [cytoplasm] → ADP [cytoplasm] + H+ [cytoplasm] + hexacosanoyl-CoA [peroxisome] + phosphate [cytoplasm]
   Genes: PXA2 [YKL188C] and PXA1 [YPL147W]
   Evidence: PMID 17010456

36. 3-(4-hydroxyphenyl)pyruvate transport
   3-(4-hydroxyphenyl)pyruvate [cytoplasm] + H+ [cytoplasm] ⇌ 3-(4-hydroxyphenyl)pyruvate [peroxisome] + H+ [peroxisome]

37. butyrate (n-C4:0) transport, cytoplasm-peroxisome
   butyrate [cytoplasm] ⇌ butyrate [peroxisome]

38. NMN transport
   NMN [cytoplasm] ⇌ NMN [peroxisome]

39. octadecanoate (n-C18:0) transport
   stearate [cytoplasm] ⇌ stearate [peroxisome]
   Genes: PXA2 [YKL188C] and PXA1 [YPL147W]
   Evidence: PMID 8993619

40. octadecenoate (n-C18:1) transport, cytoplasm-peroxisome
   oleate [cytoplasm] ⇌ oleate [peroxisome]
   Genes: PXA2 [YKL188C] and PXA1 [YPL147W]

41. propionate transport, cytosol
   propionate [peroxisome] ⇌ propionate [cytoplasm]

42. tyrosine transport
   L-tyrosine [cytoplasm] ⇌ L-tyrosine [peroxisome]

43. citrate/malate antiport
   (S)-malate [cytoplasm] + citrate [peroxisome] ⇌ (S)-malate [peroxisome] + citrate [cytoplasm]

44. citrate/isocitrate antiport
   citrate [cytoplasm] + isocitrate [peroxisome] ⇌ citrate [peroxisome] + isocitrate [cytoplasm]

45. malate/oxaloacetate shuttle
   (S)-malate [peroxisome] + oxaloacetate [cytoplasm] ⇌ (S)-malate [cytoplasm] + oxaloacetate [peroxisome]